One subsystem of LPL_AU2 (Devlin-Moyer/macaw), a genome-scale metabolic model of Lactiplantibacillus plantarum WCFS1: 3 reactions and 2 genes.

1. Glutamate dehydrogenase  NAD, EC 1.4.1.2, 1.4.1.3, 1.4.1.4
   NAD+ + L-Glutamate + H2O ⇌ H+ + 2-Oxoglutarate + NADH + Ammonium  (cytosol)
   Genes: lp_1169

2. Glutamate dehydrogenase (NADP), EC 1.4.1.13, 1.4.1.3, 1.4.1.4
   H2O + NADP+ + L-Glutamate ⇌ NADPH + H+ + Ammonium + 2-Oxoglutarate  (cytosol)
   Genes: lp_1169

3. Glutamine synthetase, EC 6.3.1.2
   L-Glutamate + ATP C10H12N5O13P3 + Ammonium → ADP C10H12N5O10P2 + L-Glutamine + H+ + Phosphate  (cytosol)
   Genes: lp_1581

Subsystem: map00910